1618916.0 (lanl/friendlyNets), a genome-scale metabolic model of Parcubacteria group bacterium GW2011_GWC1_45_9: subsystems with one or two reactions
The model file names no subsystems; reactions are grouped by the subsystem or pathway that their identifiers have in BiGG, VMH, KEGG or MetaCyc, so a group may be only a fragment of its pathway.

1. [Acyl-carrier-protein] acetyltransferase
   hexadecanoyl-acp + CoA + H+ <=> Palmitoyl-CoA + ACP  (cytosol)
   Genes: MBI4128197.1
2. Malonyl-CoA:[acyl-carrier-protein] S-malonyltransferase, EC 2.3.1.39, 2.3.1.85, 2.3.1.86
   Malonyl-CoA + H+ + ACP <=> Malonyl-acyl-carrierprotein- + CoA  (cytosol)
   Genes: MBI4128197.1
Subsystem: Fatty acid biosynthesis

1. acetyl-CoA:acetoacetyl-CoA C-acetyltransferase (thioester-hydrolysing, carboxymethyl-forming), EC 2.3.3.10, 4.1.3.5
   Acetoacetyl-CoA + H2O + Acetyl-CoA => HMG-CoA + CoA + H+  (cytosol)
   Genes: MBI4128234.1
Subsystem: Synthesis and degradation of ketone bodies

1. UTP:alpha-D-glucose-1-phosphate uridylyltransferase, EC 2.7.7.9
   UTP + Glucose-1-phosphate => PPi + UDP-glucose  (cytosol)
   Genes: MBI4128207.1
Subsystem: Pentose and glucuronate interconversions

1. Superoxide:superoxide oxidoreductase, EC 1.15.1.1
   O2 + H2O2 => 2 O2- + 2 H+  (cytosol)
   Genes: MBI4127957.1 or MBI4127957.1
Subsystem: superoxide radicals degradation

1. D-fructose-1,6-bisphosphate D-glyceraldehyde-3-phosphate-lyase (glycerone-phosphate-forming), EC 4.1.2.13
   D-fructose-1,6-bisphosphate <=> Glycerone-phosphate + Glyceraldehyde3-phosphate  (cytosol)
   Genes: MBI4127772.1
Subsystem: Methane metabolism

1. UDPglucose 4-epimerase, EC 5.1.3.2
   UDP-glucose <=> UDP-galactose  (cytosol)
   Genes: MBI4127478.1
Subsystem: Galactose metabolism

1. Imidazole acetaldehyde:NAD+ oxidoreductase, EC 1.2.1.3
   Imidazole acetaldehyde + H2O + NAD => 4-Imidazoleacetate + NADH + 2 H+  (cytosol)
   Genes: MBI4128176.1
Subsystem: Histidine metabolism

1. Farnesyl diphosphate:Isopentenyl diphosphate farnesyl cistransferase, EC 2.5.1.-
   Isopentenyldiphosphate + Farnesyldiphosphate => trans,trans,cis-Geranylgeranyl diphosphate + PPi + H+  (cytosol)
   Genes: MBI4127543.1
Subsystem: rubber biosynthesis

1. D-Fructose 1-phosphate D-glyceraldehyde-3-phosphate-lyase, EC 4.1.2.13
   D-fructose-1-phosphate <=> D-Glyceraldehyde + Glycerone-phosphate  (cytosol)
   Genes: MBI4127772.1
2. ATP:D-fructose 6-phosphotransferase, EC 2.7.1.1, 2.7.1.4
   ATP + D-Fructose => 6-O-phosphonato-beta-D-fructofuranose + ADP + H+  (cytosol)
Subsystem: Fructose and mannose metabolism

1. L-cysteinylglycine dipeptidase, EC 3.4.11.1, 3.4.11.2, 3.4.11.23
   H2O + Cys-Gly <=> Glycine + L-Cysteine  (cytosol)
   Genes: MBI4128102.1 or MBI4128039.1
Subsystem: Glutathione metabolism

1. rxn11040, EC 1.1.1.343, 1.1.1.44
   6-Phospho-D-gluconate + NAD => NADH + CO2 + D-Ribulose5-phosphate  (cytosol)
   Genes: MBI4127463.1
Subsystem: heterolactic fermentation

1. F(1)-ATPase, EC 3.6.3.14, 7.1.2.2
   ADP [cytosol] + Phosphate [cytosol] + 4 H+ [extracellular space] <=> H2O [cytosol] + ATP [cytosol] + 3 H+ [cytosol]
   Genes: MBI4127436.1 or MBI4127943.1
2. coupling factors (F0, F1 and CF1), EC 3.6.3.14, 7.1.2.2
   ADP [cytosol] + Phosphate [cytosol] + 4 H+ [extracellular space] => H2O [cytosol] + ATP [cytosol] + 3 H+ [cytosol]
Subsystem: ATP biosynthesis

1. D-lactate dehydrogenase, EC 1.1.-.-, 1.1.2.4, 1.1.5.-
   Ubiquinone-8 + D-Lactate => Ubiquinol-8 + Pyruvate  (cytosol)
   Genes: MBI4127961.1
Subsystem: superpathway of methylglyoxal degradation

1. dihydronicotinamide adenine dinucleotide-coenzyme Q reductase, EC 1.6.5.2, 1.6.5.3, 1.6.5.9
   NADH + H+ + Ubiquinone-8 => NAD + Ubiquinol-8  (cytosol)
   Genes: MBI4128024.1
Subsystem: aerobic respiration I (cytochrome c)

1. Hg:NADP+ oxidoreductase, EC 1.16.1.1
   Hg + NADP <=> NADPH + H+ + Hg2+  (cytosol)
   Genes: MBI4127455.1
Subsystem: phenylmercury acetate degradation

1. 3-aminopropanal:NAD+ oxidoreductase, EC 1.2.1.-, 1.2.1.19, 1.2.1.3
   beta-Alanine + NADH + 2 H+ <=> 3-Aminopropanal + H2O + NAD  (cytosol)
   Genes: MBI4128176.1
Subsystem: beta-Alanine metabolism

1. D-glucose-6-phosphate:NADP+ 1-oxidoreductase, EC 1.1.1.363, 1.1.1.49
   NADP + D-glucose-6-phosphate <=> 6-phospho-D-glucono-1-5-lactone + NADPH + H+  (cytosol)
   Genes: MBI4127464.1 or MBI4127452.1
Subsystem: pentose phosphate pathway (oxidative branch) I

1. D-Glyceraldehyde:NAD+ oxidoreductase, EC 1.2.1.3
   H2O + NAD + D-Glyceraldehyde => NADH + 2 H+ + Glycerate  (cytosol)
   Genes: MBI4128176.1
Subsystem: Glycerolipid metabolism

1. 2-oxobutanoate:ferredoxin 2-oxidoreductase (CoA-propanoylating), EC 1.2.7.1, 1.2.7.2
   2-Oxobutyrate + CoA + 2 Oxidizedferredoxin => Propionyl-CoA + CO2 + H+ + 2 Reducedferredoxin  (cytosol)
   Genes: MBI4127941.1
Subsystem: Propanoate metabolism

1. carbamate hydro-lyase, EC 3.5.1.110, 4.2.1.104
   Carbamate + 2 H+ => CO2 + NH3  (cytosol)
Subsystem: Nitrogen metabolism

1. 6-Amino-2-oxohexanoate cyclation
   2-Oxo-6-aminocaproate => delta1-Piperideine-2-carboxylate + H2O + H+  (cytosol)
Subsystem: Lysine degradation

1. 2-Oxo-4-methyl-3-carboxypentanoate decarboxylation
   2-isopropyl-3-oxosuccinate + H+ => CO2 + 4MOP  (cytosol)
Subsystem: Valine, leucine and isoleucine biosynthesis

1. rxn02989
   2-Amino-3-carboxymuconate semialdehyde => Quinolinate + H2O  (cytosol)
Subsystem: Tryptophan metabolism

1. RXN-8243
   H2O2 + 2-Oxo-6-aminocaproate => 5-Aminopentanoate + H2O + CO2  (cytosol)
Subsystem: L-lysine degradation VII

1. 1,4-dihydroxy-2-naphthoate octaprenyltransferase, EC 2.5.1.74
   1-4-Dihydroxy-2-naphthoate + Farnesylfarnesylgeraniol => CO2 + PPi + 2-Demethylmenaquinol 8  (cytosol)
2. S-adenosylmethione:2-demthylmenaquinole methyltransferase (menaquinone 8), EC 2.1.1.163
   S-Adenosyl-L-methionine + 2-Demethylmenaquinol 8 => S-Adenosyl-homocysteine + H+ + Menaquinol 8  (cytosol)
Subsystem: superpathway of chorismate metabolism

1. acetyl-CoA:oxaloacetate C-acetyltransferase [(pro-S)-carboxymethyl-forming, ADP-phosphorylating], EC 2.3.3.8
   Citrate + ATP + CoA => Oxaloacetate + ADP + Phosphate + Acetyl-CoA  (cytosol)
2. Succinate:CoA ligase (GDP-forming), EC 6.2.1.4
   Succinate + CoA + GTP => Succinyl-CoA + Phosphate + GDP  (cytosol)
Subsystem: Citrate cycle (TCA cycle)

1. D-arabinose-5-phosphate aldose-ketose-isomerase, EC 5.3.1.13
   D-Ribulose5-phosphate => D-Arabinose5-phosphate  (cytosol)
Subsystem: superpathway of (Kdo)2-lipid A biosynthesis

1. diphosphate phosphohydrolase, EC 3.6.1.1
   H2O + PPi => 2 Phosphate + H+  (cytosol)
Subsystem: (aminomethyl)phosphonate degradation

1. heptosyltransferase I (LPS core synthesis), EC 2.4.-.-
   kdo2-lipid a + ADP-L-glycero-D-manno-heptose + 3 H+ => heptosyl-kdo2-lipidA + ADP  (cytosol)
2. heptosyltransferase II (LPS core synthesis), EC 2.-.-.-
   ADP-L-glycero-D-manno-heptose + heptosyl-kdo2-lipidA => ADP + heptosyl-heptosyl-kdo2-lipidA  (cytosol)
Subsystem: Lipid A-core biosynthesis (E. coli K-12)

1. Acetyl-CoA:acetyl-CoA C-acetyltransferase, EC 2.3.1.9
   2 Acetyl-CoA => CoA + Acetoacetyl-CoA  (cytosol)
Subsystem: Fatty Acid Degradation

1. S-adenosyl-L-methionine:N,N-dimethylglycine N-methyltransferase, EC 2.1.1.-, 2.1.1.157, 2.1.1.161
   S-Adenosyl-homocysteine + H+ + BET => S-Adenosyl-L-methionine + Dimethylglycine  (cytosol)
2. S-adenosyl-L-methionine:sarcosine N-methyltransferase, EC 2.1.1.-, 2.1.1.156, 2.1.1.157
   Dimethylglycine + S-Adenosyl-homocysteine + H+ => Sarcosine + S-Adenosyl-L-methionine  (cytosol)
Subsystem: glycine betaine biosynthesis IV (from glycine)

1. Choline sulfate sulfohydrolase, EC 3.1.6.6
   H2O + Choline sulfate => Choline + Sulfate + H+  (cytosol)
Subsystem: choline-O-sulfate degradation

1. acetyl-CoA:phosphate acetyltransferase, EC 2.3.1.8
   CoA + Acetylphosphate => Phosphate + Acetyl-CoA  (cytosol)
Subsystem: Taurine and hypotaurine metabolism

1. CoA:apo-[acyl-carrier-protein] pantetheinephosphotransferase, EC 2.7.8.-, 2.7.8.7
   CoA + apo-ACP => Adenosine 3-5-bisphosphate + ACP  (cytosol)
Subsystem: Pantothenate and CoA biosynthesis

1. S-Adenosyl-L-methionine:8-amino-7-oxononanoate aminotransferase, EC 2.6.1.62
   8-Amino-7-oxononanoate + S-Adenosyl-L-methionine => 7-8-Diaminononanoate + S-Adenosyl-4-methylthio-2-oxobutanoate  (cytosol)
Subsystem: Biotin metabolism

1. ATP:thiamin-phosphate phosphotransferase, EC 2.7.4.16
   ATP + H+ + Thiamine phosphate => ADP + TPP  (cytosol)
Subsystem: Thiamine metabolism

1. UDPglucose:D-glucose-6-phosphate 1-alpha-D-glucosyltransferase, EC 2.4.1.15
   UDP + Trehalose 6-phosphate => UDP-glucose + D-glucose-6-phosphate  (cytosol)
Subsystem: trehalose biosynthesis I

1. UDP-N-acetylmuramoyl-L-alanine:D-glutamate ligase(ADP-forming), EC 6.3.2.9
   UDP-N-acetylmuramoyl-L-alanine + ATP + D-Glutamate => ADP + Phosphate + H+ + UDP-N-acetylmuramoyl-L-alanyl-D-glutamate  (cytosol)
Subsystem: D-Glutamine and D-glutamate metabolism

1. acyl-coenzyme A ligase, EC 6.2.1.3
   ATP + CoA + Myristic acid => PPi + AMP + H+ + Myristoyl-CoA  (cytosol)
Subsystem: long-chain fatty acid activation

1. pyridoxal 5'-phosphate synthase (glutamine hydrolyzing), EC 4.3.3.6
   L-Glutamine + ribose-5-phosphate + Glyceraldehyde3-phosphate => 3 H2O + Phosphate + Pyridoxal phosphate + L-Glutamate + H+  (cytosol)
Subsystem: pyridoxal 5'-phosphate biosynthesis II

1. RXN-11478, EC 1.3.1.10
   Enoylglutaryl-ACP-methyl-esters + NADPH + H+ => Glutaryl-ACP-methyl-esters + NADP  (cytosol)
2. rxn46124_c0
   NAD + Glutaryl-ACP-methyl-esters => NADH + H+ + Enoylglutaryl-ACP-methyl-esters  (cytosol)
Subsystem: biotin biosynthesis I

1. maltodextrin phosphorylase, EC 2.4.1.1
   Phosphate + Maltotetraose => Glucose-1-phosphate + Amylotriose  (cytosol)
Subsystem: glycogen degradation I